# Cardiolipin Biosynthesis CL(18:1(9Z)/12:0/18:1(9Z)/12:0) (SMP0672524)

Organism: Escherichia coli K-12
Category: Metabolite Pathway / Metabolic

## Summary
Phospholipids are membrane components in E. coli. The major phospholipids of E. coli are phosphatidylethanolamine, phosphatidylglycerol, and cardiolipin. All phospholipids contain sn-glycerol-3-phosphate esterified with fatty acids at the sn-1 and sn-2 positions. The reaction starts from a glycerone phosphate (dihydroxyacetone phosphate) produced in glycolysis. The glycerone phosphate is transformed into an sn-glycerol 3-phosphate (glycerol 3 phosphate) by NADPH-driven glycerol-3-phosphate dehydrogenase. sn-Glycerol 3-phosphate is transformed to a 1-acyl-sn-glycerol 3-phosphate (lysophosphatidic acid). This can be achieved by an sn-glycerol-3-phosphate acyltransferase that interacts either with a long-chain acyl-CoA or with an acyl-[acp]. The 1-acyl-sn-glycerol 3-phosphate is transformed into a 1,2-diacyl-sn-glycerol 3-phosphate (phosphatidic acid) through a 1-acylglycerol-3-phosphate O-acyltransferase. This compound is then converted into a CPD-diacylglycerol through a CTP phosphatidate cytididyltransferase. CPD-diacylglycerol can be transformed either into an L-1-phosphatidylserine or an L-1-phosphatidylglycerol-phosphate through a phosphatidylserine synthase or a phosphatidylglycerophosphate synthase, respectively. The L-1-phosphatidylserine transforms into L-1-phosphatidylethanolamine through a phosphatidylserine decarboxylase. On the other hand, L-1-phosphatidylglycerol-phosphate gets transformed into an L-1-phosphatidyl-glycerol through a phosphatidylglycerophosphatase. These 2 products combine to produce a cardiolipin and an ethanolamine. The L-1 phosphatidyl-glycerol can also interact with cardiolipin synthase resulting in a glycerol and a cardiolipin.

## References
PMID 8041620, PMID 9278503, PMID 16738553, PMID 10074094, PMID 6251087, PMID 6997313, PMID 1557036, PMID 2995358, PMID 2002065, PMID 9205837, PMID 3042771, PMID 7610040, PMID 3003065, PMID 8195097, PMID 9097040, PMID 2846511, PMID 8940025